One subsystem of salmonella (danielhyduke/cobrapy), a genome-scale metabolic model of Salmonella enterica subsp. enterica serovar Typhimurium str. LT2: 12 reactions and 11 genes.

reaction | equation | compartment | EC | gene rule | PMID
phosphoribosylpyrophosphate synthetase | alpha-D-Ribose-5-phosphate + ATP → AMP + 5-Phospho-alpha-D-ribose-1-diphosphate + H | cytoplasm | 2.7.6.1 | prsA [STM1780] | -
ATP phosphoribosyltransferase | ATP + 5-Phospho-alpha-D-ribose-1-diphosphate → 1-5-Phosphoribosyl-ATP + Diphosphate | cytoplasm | 2.4.2.17 | hisG [STM2071] | -
phosphoribosyl ATP pyrophosphatase | H2O + 1-5-Phosphoribosyl-ATP → Diphosphate + 1-5-Phosphoribosyl-AMP + H | cytoplasm | 3.6.1.31 | hisI [STM2078] | -
phosphoribosyl AMP cyclohydrolase | H2O + 1-5-Phosphoribosyl-AMP → 1-5-Phosphoribosyl-5-5-phosphoribosylamino-methylideneaminoimidazole-4-carboxamide | cytoplasm | 3.5.4.19 | hisI [STM2078] | -
1 5 phosphoribosyl 5 5 phosphoribosylamino methylideneamino imidazole 4 carboxamide isomerase | 1-5-Phosphoribosyl-5-5-phosphoribosylamino-methylideneaminoimidazole-4-carboxamide ⇌ 5-5-phospho-1-deoxyribulos-1-ylamino-methylideneamino-1-5-phosphoribosyl-imidazole-4-carboxamide | cytoplasm | 5.3.1.16 | hisA [STM2076] | -
Imidazole glycerol 3 phosphate synthase | 5-5-phospho-1-deoxyribulos-1-ylamino-methylideneamino-1-5-phosphoribosyl-imidazole-4-carboxamide + L-Glutamine → 5-Amino-1-5-Phospho-D-ribosyl-imidazole-4-carboxamide + L-Glutamate + H + D-erythro-1-Imidazol-4-yl-glycerol-3-phosphate | cytoplasm | 2.4.2.-, 4.1.3.-, 4.3.2. | hisH [STM2075] and hisF [STM2077] | -
imidazoleglycerol phosphate dehydratase | D-erythro-1-Imidazol-4-yl-glycerol-3-phosphate → H2O + 3-Imidazol-4-yl-2-oxopropyl-phosphate | cytoplasm | 4.2.1.19 | hisB [STM2074] | -
histidinol phosphate transaminase | 3-Imidazol-4-yl-2-oxopropyl-phosphate + L-Glutamate → 2-Oxoglutarate + L-Histidinol-phosphate | cytoplasm | 2.6.1.9 | hisC [STM2073] | -
histidinol phosphatase | H2O + L-Histidinol-phosphate → L-Histidinol + Phosphate | cytoplasm | 3.1.3.15 | hisB [STM2074] | -
histidinol dehydrogenase | 2 Nicotinamide-adenine-dinucleotide + L-Histidinol + H2O → 2 Nicotinamide-adenine-dinucleotide--reduced + L-Histidine + 3 H | cytoplasm | 1.1.1.23 | hisD [STM2072] | -
4 Imidazolone 5 propanoate propionase | 4-Imidazolone-5-propanoate + H2O → N-Formimino-L-glutamate | cytoplasm | - | hutI [STM0787] | -
N Formimino L glutamate formiminohydrolase | H2O + N-Formimino-L-glutamate → Formamide + L-Glutamate | cytoplasm | - | hutG [STM0788] | -

Genes: hisG, hisD, hisB, hisC, hisH, hisF, hisI, hisA, prsA, hutI, hutG

Subsystem: Histidine Metabolism